Mannose Metabolism in Escherichia coli K-12
Subsystem of Escherichia_coli_K12_SEED_model (ErlonMendes/Engenharia-Quimica-MATLAB), a genome-scale metabolic model of Escherichia coli K-12. It holds 3 reactions and 3 genes.

reaction | equation | compartment | EC | gene rule | PMID
D-Mannose-6-phosphate ketol-isomerase | D-mannose-6-phosphate ⇌ D-fructose-6-phosphate | cytosol | 5.3.1.8 | peg.1599 | -
D-Mannose 6-phosphate 1,6-phosphomutase | D-mannose-6-phosphate ⇌ D-Mannose1-phosphate | cytosol | 5.4.2.8 | peg.2024 | -
GDP:D-mannose-1-phosphate guanylyltransferase | GDP + D-Mannose1-phosphate ⇌ Phosphate + H+ + GDP-mannose | cytosol | 2.7.7.22 | peg.2025 | -